Cardiolipin Biosynthesis CL(10:0/15:0/a-17:0/18:0) (SMP0177980)

Organism: Homo sapiens
Category: Metabolite Pathway / Metabolic

Summary:
Cardiolipin (CL) is an important component of the inner mitochondrial membrane where it constitutes about 20% of the total lipid composition. It is essential for the optimal function of numerous enzymes that are involved in mitochondrial energy metabolism (Wikipedia). Cardiolipin biosynthesis occurs mainly in the mitochondria, but there also exists an alternative synthesis route for CDP-diacylglycerol that takes place in the endoplasmic reticulum. This second route may supplement this pathway. All membrane-localized enzymes are coloured dark green in the image. First, dihydroxyacetone phosphate (or glycerone phosphate) from glycolysis is used by the cytosolic enzyme glycerol-3-phosphate dehydrogenase [NAD(+)] to synthesize sn-glycerol 3-phosphate. Second, the mitochondrial outer membrane enzyme glycerol-3-phosphate acyltransferase esterifies an acyl-group to the sn-1 position of sn-glycerol 3-phosphate to form 1-acyl-sn-glycerol 3-phosphate (lysophosphatidic acid or LPA). Third, the enzyme 1-acyl-sn-glycerol-3-phosphate acyltransferase converts LPA into phosphatidic acid (PA or 1,2-diacyl-sn-glycerol 3-phosphate) by esterifying an acyl-group to the sn-2 position of the glycerol backbone. PA is then transferred to the inner mitochondrial membrane to continue cardiolipin synthesis. Fourth, magnesium-dependent phosphatidate cytidylyltransferase catalyzes the conversion of PA into CDP-diacylglycerol. Fifth, CDP-diacylglycerol--glycerol-3-phosphate 3-phosphatidyltransferase synthesizes phosphatidylglycerophosphate (PGP). Sixth, phosphatidylglycerophosphatase and protein-tyrosine phosphatase dephosphorylates PGP to form phosphatidylglycerol (PG). Last, cardiolipin synthase catalyzes the synthesis of cardiolipin by transferring a phosphatidyl group from a second CDP-diacylglycerol to PG. It requires a divalent metal cation cofactor.

References:
PMID 16678169, PMID 21173190, PMID 22409430, PMID 18238778, PMID 16460752, PMID 24549054, PMID 7772607, PMID 14702039, PMID 17974005